EMBL GEMs Kocuria rhizophila DC2201 DC2201 NBRC 103217: Pyrimidine metabolism
Organism: Kocuria rhizophila DC2201 DC2201 NBRC 103217
3 reactions and 2 genes.
The model file names no subsystems; reactions are grouped by the subsystem or pathway that their identifiers have in BiGG, VMH, KEGG or MetaCyc, so a group may be only a fragment of its pathway.

- CTP + H+ + H2O -> Ammonium + UTP in the cytosol. DCTP deaminase (EC 3.5.4.13), encoded by WP_012397453.1.
- Cytidine + ITP -> CMP + H+ + IDP in the cytosol. ITP:cytidine 5'-phosphotransferase (EC 2.7.1.48), encoded by WP_012397466.1.
- ITP + Uridine -> H+ + IDP + UMP in the cytosol. Uridine kinase (ITP:Uridine) (EC 2.7.1.48), encoded by WP_012397466.1.